One subsystem of KBase model GCF_000219605.1, a genome-scale metabolic model of Stutzerimonas stutzeri: 6 reactions and 5 genes.
The model file names no subsystems; reactions are grouped by the subsystem or pathway that their identifiers have in BiGG, VMH, KEGG or MetaCyc, so a group may be only a fragment of its pathway.

- ATP + Toxopyrimidine <=> ADP + H+ + 4-Amino-5-phosphomethyl-2-methylpyrimidine in the cytosol. ATP:4-amino-5-hydroxymethyl-2-methylpyrimidine 5-phosphotransferase (EC 2.7.1.49), encoded by PSTAB_RS18430.
- ATP + H+ + 4-Amino-5-phosphomethyl-2-methylpyrimidine <=> ADP + 4-Amino-2-methyl-5-diphosphomethylpyrimidine in the cytosol. ATP:4-amino-2-methyl-5-phosphomethylpyrimidine phosphotransferase (EC 2.7.4.7), encoded by PSTAB_RS18430.
- 4-Methyl-5--2-phosphoethyl-thiazole + 4-Amino-2-methyl-5-diphosphomethylpyrimidine <=> PPi + Thiamine phosphate in the cytosol. 2-methyl-4-amino-5-hydroxymethylpyrimidine-diphosphate:4-methyl-5-(2-phosphoethyl)-thiazole 2-methyl-4-aminopyridine-5-methenyltransferase (EC 2.5.1.3), encoded by PSTAB_RS18435.
- ATP + H+ + Thiamine phosphate <=> ADP + TPP in the cytosol. ATP:thiamin-phosphate phosphotransferase (EC 2.7.4.16), encoded by PSTAB_RS03685.
- Glycine => 3 H+ + Iminoglycine in the cytosol. glycine oxidase (EC 1.4.3.19), encoded by PSTAB_RS04405.
- Pyruvate + H+ + Glyceraldehyde3-phosphate => CO2 + 1-deoxy-D-xylulose5-phosphate in the cytosol. 1-Deoxy-D-xylulose-5-phosphate pyruvate-lyase (carboxylating) (EC 2.2.1.7), encoded by PSTAB_RS18205.

Subsystem: Thiamine metabolism